streptorubin B biosynthesis in an organism or community that the file does not name
Subsystem of output_orthofinder_from_LF82 (PaulineGHG/aucomana), a genome-scale metabolic model of an organism or community that the file does not name. It holds 9 reactions and 2 genes.

- a (2E)-but-2-enoyl-[acp] + NADH + H+ -> a butanoyl-[acp] + NAD+ in the cytosol. crotonyl-[acp] reductase, encoded by SF1293.
- a butanoyl-[acp] + a malonyl-[acp] + H+ -> a 3-oxohexanoyl-[acp] + CO2 + a soluble [acyl-carrier protein] in the cytosol. 3-oxo-hexanoyl-[acyl-carrier protein] synthase, encoded by SF2399.
- a (2E)-hex-2-enoyl-[acp] + NADH + H+ -> a hexanoyl-[acp] + NAD+ in the cytosol. trans hex-2-enoyl-[acp]-reductase, encoded by SF1293.
- a hexanoyl-[acp] + a malonyl-[acp] + H+ -> a 3-oxooctanoyl-[acp] + CO2 + a soluble [acyl-carrier protein] in the cytosol. 3-oxo-octanoyl-[acyl-carrier protein] synthase, encoded by SF2399.
- a (2E)-oct-2-enoyl-[acp] + NADH + H+ -> an octanoyl-[acp] + NAD+ in the cytosol. trans oct-2-enoyl-[acp] reductase, encoded by SF1293.
- an octanoyl-[acp] + a malonyl-[acp] + H+ -> a 3-oxodecanoyl-[acp] + CO2 + a soluble [acyl-carrier protein] in the cytosol. 3-oxo-decanoyl-[acyl-carrier protein] synthase, encoded by SF2399.
- a (2E)-dec-2-enoyl-[acp] + NADH + H+ -> a decanoyl-[acyl-carrier protein] + NAD+ in the cytosol. trans-Δ2-decenoyl-[acp]-reductase, encoded by SF1293.
- a decanoyl-[acyl-carrier protein] + a malonyl-[acp] + H+ -> a 3-oxododecanoyl-[acp] + CO2 + a soluble [acyl-carrier protein] in the cytosol. 3-oxo-dodecanoyl-[acyl-carrier protein] synthase, encoded by SF2399.
- a (2E)-dodec-2-enoyl-[acp] + NADH + H+ -> a dodecanoyl-[acp] + NAD+ in the cytosol. trans dodec-2-enoyl-[acp] reductase, encoded by SF1293.

Genes: SF2399, SF1293